One subsystem of PR_RA_Cellulose (itsamit/BovineGut), a genome-scale metabolic model of an organism or community that the file does not name: 69 reactions and 22 genes.
The model file names no subsystems; reactions are grouped by the subsystem or pathway that their identifiers have in BiGG, VMH, KEGG or MetaCyc, so a group may be only a fragment of its pathway.

reaction | equation | compartment | EC | gene rule | PMID
Palmitate:CoA ligase (AMP-forming) | ATP + CoA + Palmitate => PPi + AMP + H+ + Palmitoyl-CoA | c0ra | 6.2.1.3 | fig|6666666.1104744.peg.1270 or fig|6666666.1104744.peg.1131 or fig|6666666.1104744.peg.945 or fig|6666666.1104744.peg.3146 | -
Acyl carrier protein acetyltransferase | hexadecanoyl-acp + CoA + H+ <=> Palmitoyl-CoA + ACP | c0ra | - | fig|6666666.1104744.peg.956 or fig|6666666.1104744.peg.3393 or fig|6666666.1104744.peg.951 | -
Malonyl CoA acyl carrier protein S malonyltransferase | H+ + Malonyl-CoA + ACP <=> CoA + Malonyl-acyl-carrierprotein- | c0ra | 2.3.1.39, 2.3.1.85, 2.3.1.86 | fig|6666666.1104744.peg.951 or fig|6666666.1104744.peg.956 or fig|6666666.1104744.peg.3393 | -
butyryl acyl carrier protein malonyl acyl carrier protein C acyltransferase decarboxylating | Butyryl-ACP + Malonyl-acyl-carrierprotein- => 3-Oxohexanoyl-[acp] + CO2 + ACP | c0ra | 2.3.1.179, 2.3.1.180, 2.3.1.41 | (fig|6666666.1104744.peg.3394) and (fig|6666666.1104744.peg.2093 or fig|6666666.1104744.peg.3400) | -
(3R)-3-Hydroxyhexanoyl-[acyl-carrier-protein]:NADP+ oxidoreductase | D-3-Hydroxyhexanoyl-[acp] + NADP <=> NADPH + 3-Oxohexanoyl-[acp] | c0ra | 1.1.1.100, 2.3.1.85, 2.3.1.86 | - | -
acetyl-CoA:[acyl-carrier-protein] S-acetyltransferase | Acetyl-CoA + ACP <=> CoA + Acetyl-ACP | c0ra | 2.3.1.179, 2.3.1.180, 2.3.1.38 | (fig|6666666.1104744.peg.3394) and (fig|6666666.1104744.peg.3400 or fig|6666666.1104744.peg.2093) | -
Acyl acyl carrier protein malonyl acyl carrier protein C acyltransferase decarboxylating | Acetyl-ACP + Malonyl-acyl-carrierprotein- => Acetoacetyl-ACP + CO2 + ACP | c0ra | 2.3.1.179, 2.3.1.180, 2.3.1.41 | (fig|6666666.1104744.peg.2093 or fig|6666666.1104744.peg.3400) and (fig|6666666.1104744.peg.3394) | -
(3R)-3-Hydroxybutanoyl-[acyl-carrier protein]:NADP+ oxidoreductase | (R)-3-Hydroxybutanoyl-[acyl-carrier protein] + NADP <=> NADPH + Acetoacetyl-ACP | c0ra | 1.1.1.100, 2.3.1.85, 2.3.1.86 | - | -
rxn11700 | H2O + Stearoyl-[acyl-carrier protein] <=> H+ + ocdca + ACP | c0ra | 3.1.2.14 | - | -
hexanoyl acyl carrier protein malonyl acyl carrier protein C acyltransferase decarboxylating | Hexanoyl-ACP + H+ + Malonyl-acyl-carrierprotein- => 3-oxooctanoyl-acp + CO2 + ACP | c0ra | 2.3.1.179, 2.3.1.180, 2.3.1.41 | (fig|6666666.1104744.peg.3394) and (fig|6666666.1104744.peg.3400 or fig|6666666.1104744.peg.2093) | -
(3R)-3-Hydroxyoctanoyl-[acyl-carrier-protein]:NADP+ oxidoreductase | (R)-3-Hydroxyoctanoyl-[acyl-carrier protein] + NADP <=> NADPH + H+ + 3-oxooctanoyl-acp | c0ra | 1.1.1.100, 2.3.1.85, 2.3.1.86 | - | -
Decanoyl acyl carrier protein malonyl acyl carrier protein C acyltransferase decarboxylating | Decanoyl-ACP + Malonyl-acyl-carrierprotein- => 3-oxododecanoyl-acp + CO2 + ACP | c0ra | 2.3.1.179, 2.3.1.180, 2.3.1.41 | (fig|6666666.1104744.peg.2093 or fig|6666666.1104744.peg.3400) and (fig|6666666.1104744.peg.3394) | -
(3R)-3-Hydroxydodecanoyl-[acyl-carrier-protein]:NADP+ oxidoreductase | D-3-Hydroxydodecanoyl-[acp] + NADP <=> NADPH + 3-oxododecanoyl-acp | c0ra | 1.1.1.100, 2.3.1.85, 2.3.1.86 | - | -
dodecanoyl acyl carrier protein malonyl acyl carrier protein C acyltransferase decarboxylating | Dodecanoyl-ACP + Malonyl-acyl-carrierprotein- => 3-oxotetradecanoyl-acp + CO2 + ACP | c0ra | 2.3.1.179, 2.3.1.180, 2.3.1.41 | (fig|6666666.1104744.peg.3400 or fig|6666666.1104744.peg.2093) and (fig|6666666.1104744.peg.3394) | -
(3R)-3-Hydroxytetradecanoyl-[acyl-carrier-protein]:NADP+ oxidoreductase | HMA + NADP <=> NADPH + 3-oxotetradecanoyl-acp | c0ra | 1.1.1.100, 2.3.1.85, 2.3.1.86 | - | -
Tetradecanoyl acyl carrier protein malonyl acyl carrier protein C acyltransferase decarboxylating | Myristoyl-ACP + Malonyl-acyl-carrierprotein- => 3-oxohexadecanoyl-acp + CO2 + ACP | c0ra | 2.3.1.179, 2.3.1.180, 2.3.1.41 | (fig|6666666.1104744.peg.2093 or fig|6666666.1104744.peg.3400) and (fig|6666666.1104744.peg.3394) | -
(3R)-3-Hydroxypalmitoyl-[acyl-carrier-protein]:NADP+ oxidoreductase | R-3-hydroxypalmitoyl-acyl-carrierprotein- + NADP + 2 H+ <=> NADPH + 3-oxohexadecanoyl-acp | c0ra | 1.1.1.100, 2.3.1.85, 2.3.1.86 | - | -
Octanoyl acyl carrier protein malonyl acyl carrier protein C acyltransferase decarboxylating | Octanoyl-ACP + Malonyl-acyl-carrierprotein- => 3-oxodecanoyl-acp + CO2 + ACP | c0ra | 2.3.1.179, 2.3.1.180, 2.3.1.41 | (fig|6666666.1104744.peg.3400 or fig|6666666.1104744.peg.2093) and (fig|6666666.1104744.peg.3394) | -
(3R)-3-Hydroxydecanoyl-[acyl-carrier-protein]:NADP+ oxidoreductase | NADPH + H+ + 3-oxodecanoyl-acp => (R)-3-Hydroxydecanoyl-[acyl-carrier protein] + NADP | c0ra | 1.1.1.100, 2.3.1.85, 2.3.1.86 | - | -
(3R)-3-Hydroxybutanoyl-[acyl-carrier-protein] hydro-lyase | (R)-3-Hydroxydecanoyl-[acyl-carrier protein] <=> (2E)-Decenoyl-[acp] + H2O + H+ | c0ra | 2.3.1.85, 2.3.1.86, 4.2.1.58 | - | -
Decanoyl-[acyl-carrier protein]:malonyl-CoA C-acyltransferase(decarboxylating, oxoacyl- and enoyl-reducing) | NADH + 2 H+ + (2E)-Decenoyl-[acp] => NAD + Decanoyl-ACP | c0ra | 1.3.1.9, 2.3.1.86 | - | -
FabH | Acetyl-CoA + Malonyl-acyl-carrierprotein- => CoA + CO2 + Acetoacetyl-ACP | c0ra | 2.3.1.180 | - | -
3oxoacyl-acp synthase (c18:0) | H+ + hexadecanoyl-acp + Malonyl-acyl-carrierprotein- => 3-Oxostearoyl-[acp] + CO2 + ACP | c0ra | 2.3.1.-, 2.3.1.179, 2.3.1.41 | - | -
3oxoacyl-acp reductase (c18:0) | NADPH + H+ + 3-Oxostearoyl-[acp] <=> 3-Hydroxystearoyl-[acp] + NADP | c0ra | 1.1.1.100 | - | -
3hydroxyacyl-acp dehydratase (c18:0) | 3-Hydroxystearoyl-[acp] <=> (2E)-Octadecenoyl-[acp] + H2O | c0ra | 4.2.1.- | - | -
rxn07579 | NADH + H+ + (2E)-Octadecenoyl-[acp] => Stearoyl-[acyl-carrier protein] + NAD | c0ra | 1.3.1.-, 1.3.1.9 | - | -
Acetyl-CoA:carbon-dioxide ligase (ADP-forming) | ATP + Acetyl-CoA + H2CO3 <=> ADP + Phosphate + H+ + Malonyl-CoA | c0ra | 6.4.1.2 | fig|6666666.1104744.peg.665 | -
(3R)-3-Hydroxybutanoyl-[acyl-carrier-protein] hydro-lyase | (R)-3-Hydroxybutanoyl-[acyl-carrier protein] <=> But-2-enoyl-[acyl-carrier protein] + H2O | c0ra | 4.2.1.58 | - | -
Butyryl-[acyl-carrier protein]:malonyl-CoA C-acyltransferase(decarboxylating, oxoacyl- and enoyl-reducing) | NADH + 2 H+ + But-2-enoyl-[acyl-carrier protein] => NAD + Butyryl-ACP | c0ra | 1.3.1.9, 2.3.1.86 | - | -
(3R)-3-Hydroxybutanoyl-[acyl-carrier-protein] hydro-lyase | D-3-Hydroxyhexanoyl-[acp] <=> (2E)-Hexenoyl-[acp] + H2O | c0ra | 2.3.1.85, 2.3.1.86, 4.2.1.58 | - | -
Hexanoyl-[acyl-carrier protein]:malonyl-CoA C-acyltransferase(decarboxylating, oxoacyl- and enoyl-reducing) | NADH + H+ + (2E)-Hexenoyl-[acp] => NAD + Hexanoyl-ACP | c0ra | 1.3.1.9, 2.3.1.86 | - | -
(3R)-3-Hydroxybutanoyl-[acyl-carrier-protein] hydro-lyase | (R)-3-Hydroxyoctanoyl-[acyl-carrier protein] <=> (2E)-Octenoyl-[acp] + H2O | c0ra | 2.3.1.85, 2.3.1.86, 4.2.1.58 | - | -
Octanoyl-[acyl-carrier protein]:malonyl-CoA C-acyltransferase(decarboxylating, oxoacyl- and enoyl-reducing) | NADH + H+ + (2E)-Octenoyl-[acp] => NAD + Octanoyl-ACP | c0ra | 1.3.1.9, 2.3.1.86 | - | -
(3R)-3-Hydroxybutanoyl-[acyl-carrier-protein] hydro-lyase | D-3-Hydroxydodecanoyl-[acp] <=> (2E)-Dodecenoyl-[acp] + H2O | c0ra | 2.3.1.85, 2.3.1.86, 4.2.1.58 | - | -
Dodecanoyl-[acyl-carrier protein]:malonyl-CoA C-acyltransferase(decarboxylating, oxoacyl- and enoyl-reducing) | NADH + 2 H+ + (2E)-Dodecenoyl-[acp] => NAD + Dodecanoyl-ACP | c0ra | 1.3.1.9, 2.3.1.86 | - | -
(3R)-3-Hydroxypalmitoyl-[acyl-carrier-protein] hydro-lyase | HMA <=> (2E)-Tetradecenoyl-[acp] + H2O | c0ra | 2.3.1.85, 2.3.1.86, 4.2.1.59 | - | -
Tetradecanoyl-[acyl-carrier protein]:malonyl-CoA C-acyltransferase(decarboxylating, oxoacyl- and enoyl-reducing) | NADH + 2 H+ + (2E)-Tetradecenoyl-[acp] => NAD + Myristoyl-ACP | c0ra | 1.3.1.9, 2.3.1.86 | - | -
(3R)-3-Hydroxypalmitoyl-[acyl-carrier-protein] hydro-lyase | 2 H+ + R-3-hydroxypalmitoyl-acyl-carrierprotein- <=> (2E)-Hexadecenoyl-[acp] + H2O | c0ra | 2.3.1.85, 2.3.1.86, 4.2.1.61 | - | -
Hexadecanoyl-[acyl-carrier protein]:malonyl-CoA C-acyltransferase(decarboxylating, oxoacyl- and enoyl-reducing) | NADH + H+ + (2E)-Hexadecenoyl-[acp] => NAD + hexadecanoyl-acp | c0ra | 1.3.1.9, 2.3.1.86 | - | -
Acyl carrier protein acetyltransferase | hexadecanoyl-acp + CoA + H+ <=> Palmitoyl-CoA + ACP | c0pr | - | fig|6666666.670881.peg.695 | -
Malonyl CoA acyl carrier protein S malonyltransferase | H+ + Malonyl-CoA + ACP <=> CoA + Malonyl-acyl-carrierprotein- | c0pr | 2.3.1.39, 2.3.1.85, 2.3.1.86 | fig|6666666.670881.peg.695 | -
butyryl acyl carrier protein malonyl acyl carrier protein C acyltransferase decarboxylating | Butyryl-ACP + Malonyl-acyl-carrierprotein- => 3-Oxohexanoyl-[acp] + CO2 + ACP | c0pr | 2.3.1.179, 2.3.1.180, 2.3.1.41 | (fig|6666666.670881.peg.2679 and fig|6666666.670881.peg.3071) or fig|6666666.670881.peg.759 | -
(3R)-3-Hydroxyhexanoyl-[acyl-carrier-protein]:NADP+ oxidoreductase | D-3-Hydroxyhexanoyl-[acp] + NADP <=> 3-Oxohexanoyl-[acp] + NADPH | c0pr | 1.1.1.100, 2.3.1.85, 2.3.1.86 | fig|6666666.618173.peg.297 | -
acetyl-CoA:[acyl-carrier-protein] S-acetyltransferase | ACP + Acetyl-CoA <=> CoA + Acetyl-ACP | c0pr | 2.3.1.179, 2.3.1.180, 2.3.1.38 | fig|6666666.670881.peg.2679 or fig|6666666.670881.peg.3071 | -
Acyl acyl carrier protein malonyl acyl carrier protein C acyltransferase decarboxylating | Acetyl-ACP + Malonyl-acyl-carrierprotein- => Acetoacetyl-ACP + CO2 + ACP | c0pr | 2.3.1.179, 2.3.1.180, 2.3.1.41 | (fig|6666666.670881.peg.2679 and fig|6666666.670881.peg.3071) or fig|6666666.670881.peg.759 | -
(3R)-3-Hydroxybutanoyl-[acyl-carrier protein]:NADP+ oxidoreductase | (R)-3-Hydroxybutanoyl-[acyl-carrier protein] + NADP <=> NADPH + Acetoacetyl-ACP | c0pr | 1.1.1.100, 2.3.1.85, 2.3.1.86 | fig|6666666.618173.peg.297 | -
hexanoyl acyl carrier protein malonyl acyl carrier protein C acyltransferase decarboxylating | Hexanoyl-ACP + H+ + Malonyl-acyl-carrierprotein- => 3-oxooctanoyl-acp + CO2 + ACP | c0pr | 2.3.1.179, 2.3.1.180, 2.3.1.41 | (fig|6666666.670881.peg.2679 and fig|6666666.670881.peg.3071) or fig|6666666.670881.peg.759 | -
(3R)-3-Hydroxyoctanoyl-[acyl-carrier-protein]:NADP+ oxidoreductase | (R)-3-Hydroxyoctanoyl-[acyl-carrier protein] + NADP <=> NADPH + H+ + 3-oxooctanoyl-acp | c0pr | 1.1.1.100, 2.3.1.85, 2.3.1.86 | - | -
Decanoyl acyl carrier protein malonyl acyl carrier protein C acyltransferase decarboxylating | Decanoyl-ACP + Malonyl-acyl-carrierprotein- => 3-oxododecanoyl-acp + CO2 + ACP | c0pr | 2.3.1.179, 2.3.1.180, 2.3.1.41 | (fig|6666666.670881.peg.2679 and fig|6666666.670881.peg.3071) or fig|6666666.670881.peg.759 | -
(3R)-3-Hydroxydodecanoyl-[acyl-carrier-protein]:NADP+ oxidoreductase | D-3-Hydroxydodecanoyl-[acp] + NADP <=> NADPH + 3-oxododecanoyl-acp | c0pr | 1.1.1.100, 2.3.1.85, 2.3.1.86 | - | -
dodecanoyl acyl carrier protein malonyl acyl carrier protein C acyltransferase decarboxylating | Dodecanoyl-ACP + Malonyl-acyl-carrierprotein- => 3-oxotetradecanoyl-acp + CO2 + ACP | c0pr | 2.3.1.179, 2.3.1.180, 2.3.1.41 | (fig|6666666.670881.peg.2679 and fig|6666666.670881.peg.3071) or fig|6666666.670881.peg.759 | -
3R 3 Hydroxytetradecanoyl acyl carrier protein NADP plus oxidoreductase | NADPH + 3-oxotetradecanoyl-acp => NADP + HMA | c0pr | 1.1.1.100, 2.3.1.85, 2.3.1.86 | unknown gene | -
(3R)-3-Hydroxypalmitoyl-[acyl-carrier-protein] hydro-lyase | HMA <=> (2E)-Tetradecenoyl-[acp] + H2O | c0pr | 2.3.1.85, 2.3.1.86, 4.2.1.59 | - | -
Tetradecanoyl-[acyl-carrier protein]:malonyl-CoA C-acyltransferase(decarboxylating, oxoacyl- and enoyl-reducing) | NADH + 2 H+ + (2E)-Tetradecenoyl-[acp] => NAD + Myristoyl-ACP | c0pr | 1.3.1.9, 2.3.1.86 | - | -
Tetradecanoyl acyl carrier protein malonyl acyl carrier protein C acyltransferase decarboxylating | Myristoyl-ACP + Malonyl-acyl-carrierprotein- => 3-oxohexadecanoyl-acp + CO2 + ACP | c0pr | 2.3.1.179, 2.3.1.180, 2.3.1.41 | (fig|6666666.670881.peg.2679 and fig|6666666.670881.peg.3071) or fig|6666666.670881.peg.759 | -
Octanoyl acyl carrier protein malonyl acyl carrier protein C acyltransferase decarboxylating | Octanoyl-ACP + Malonyl-acyl-carrierprotein- => 3-oxodecanoyl-acp + CO2 + ACP | c0pr | 2.3.1.179, 2.3.1.180, 2.3.1.41 | (fig|6666666.670881.peg.3071 and fig|6666666.670881.peg.2679) or fig|6666666.670881.peg.759 | -
(3R)-3-Hydroxydecanoyl-[acyl-carrier-protein]:NADP+ oxidoreductase | NADPH + H+ + 3-oxodecanoyl-acp => (R)-3-Hydroxydecanoyl-[acyl-carrier protein] + NADP | c0pr | 1.1.1.100, 2.3.1.85, 2.3.1.86 | - | -
(3R)-3-Hydroxybutanoyl-[acyl-carrier-protein] hydro-lyase | (R)-3-Hydroxydecanoyl-[acyl-carrier protein] <=> (2E)-Decenoyl-[acp] + H2O + H+ | c0pr | 2.3.1.85, 2.3.1.86, 4.2.1.58 | - | -
Decanoyl-[acyl-carrier protein]:malonyl-CoA C-acyltransferase(decarboxylating, oxoacyl- and enoyl-reducing) | NADH + 2 H+ + (2E)-Decenoyl-[acp] => NAD + Decanoyl-ACP | c0pr | 1.3.1.9, 2.3.1.86 | - | -
FabH | Acetyl-CoA + Malonyl-acyl-carrierprotein- => CoA + Acetoacetyl-ACP + CO2 | c0pr | 2.3.1.180 | fig|6666666.618173.peg.3071 | -
Palmitate:CoA ligase (AMP-forming) | Palmitate + ATP + CoA => PPi + AMP + H+ + Palmitoyl-CoA | c0pr | 6.2.1.3 | fig|6666666.670881.peg.2608 or fig|6666666.670881.peg.1371 or fig|6666666.670881.peg.481 or fig|6666666.670881.peg.1372 | -
(3R)-3-Hydroxybutanoyl-[acyl-carrier-protein] hydro-lyase | (R)-3-Hydroxybutanoyl-[acyl-carrier protein] <=> But-2-enoyl-[acyl-carrier protein] + H2O | c0pr | 4.2.1.58 | fig|6666666.618173.peg.297 | -
Butyryl-[acyl-carrier protein]:malonyl-CoA C-acyltransferase(decarboxylating, oxoacyl- and enoyl-reducing and thioester-hydrolysing) | NADPH + 2 H+ + But-2-enoyl-[acyl-carrier protein] => Butyryl-ACP + NADP | c0pr | 1.3.1.10 | - | -
(3R)-3-Hydroxybutanoyl-[acyl-carrier-protein] hydro-lyase | (2E)-Hexenoyl-[acp] + H2O <=> D-3-Hydroxyhexanoyl-[acp] | c0pr | 2.3.1.85, 2.3.1.86, 4.2.1.58 | fig|6666666.618173.peg.729 | -
Hexanoyl-[acyl-carrier protein]:oxoacyl- and enoyl-reducing and thioester-hydrolysing) | (2E)-Hexenoyl-[acp] + H+ + NADPH => NADP + Hexanoyl-ACP | c0pr | 1.3.1.10, 1.3.1.39, 2.3.1.85 | - | -
(3R)-3-Hydroxybutanoyl-[acyl-carrier-protein] hydro-lyase | (R)-3-Hydroxyoctanoyl-[acyl-carrier protein] <=> (2E)-Octenoyl-[acp] + H2O | c0pr | 2.3.1.85, 2.3.1.86, 4.2.1.58 | - | -
Octanoyl-[acyl-carrier protein]:malonyl-CoA C-acyltransferase(decarboxylating, oxoacyl- and enoyl-reducing) | NADH + H+ + (2E)-Octenoyl-[acp] => NAD + Octanoyl-ACP | c0pr | 1.3.1.9, 2.3.1.86 | - | -
(3R)-3-Hydroxybutanoyl-[acyl-carrier-protein] hydro-lyase | D-3-Hydroxydodecanoyl-[acp] <=> (2E)-Dodecenoyl-[acp] + H2O | c0pr | 2.3.1.85, 2.3.1.86, 4.2.1.58 | - | -
Dodecanoyl-[acyl-carrier protein]:malonyl-CoA C-acyltransferase(decarboxylating, oxoacyl- and enoyl-reducing) | NADH + 2 H+ + (2E)-Dodecenoyl-[acp] => NAD + Dodecanoyl-ACP | c0pr | 1.3.1.9, 2.3.1.86 | - | -

Genes: fig|6666666.1104744.peg.3394, fig|6666666.1104744.peg.2093, fig|6666666.1104744.peg.3400, fig|6666666.1104744.peg.956, fig|6666666.1104744.peg.3393, fig|6666666.1104744.peg.951, fig|6666666.1104744.peg.1270, fig|6666666.1104744.peg.1131, fig|6666666.1104744.peg.945, fig|6666666.1104744.peg.3146, fig|6666666.1104744.peg.665, fig|6666666.670881.peg.2679, fig|6666666.670881.peg.3071, fig|6666666.670881.peg.759, fig|6666666.670881.peg.695, fig|6666666.670881.peg.2608, fig|6666666.670881.peg.1371, fig|6666666.670881.peg.481, fig|6666666.670881.peg.1372, fig|6666666.618173.peg.3071, fig|6666666.618173.peg.297, fig|6666666.618173.peg.729

Subsystem: Fatty acid biosynthesis